One subsystem of AGORA2 Enterococcus faecalis Com 2, a genome-scale metabolic model of Enterococcus faecalis Com 2, version 2.01: 109 reactions and 7 genes.

1. 2-methylpropionyl-ACPmalonyl-[acyl-carrier-protein] C-acyltransferase (decarboxylating), EC 2.3.1.41
   2-methylpropionyl-ACP,isobutyryl-ACP + H+ + Malonyl-[acyl-carrier protein] -> 4-methyl-3-oxo-pentanoyl-ACP + acyl carrier protein + CO2  (cytosol)
   Genes: (UE5_RS16305 or UE5_RS05250) and UE5_RS16330

2. 4-methyl-3-oxo-pentanoyl-ACPNADP+ oxidoreductase, EC 1.1.1.100
   4-methyl-3-oxo-pentanoyl-ACP + H+ + NADPH <-> 4-methyl-3-hydroxy-pentanoyl-ACP + NADP+  (cytosol)
   Genes: UE5_RS12730 or UE5_RS16310

3. 3-methylbutanoyl-ACPmalonyl-[acyl-carrier-protein] C-acyltransferase (decarboxylating), EC 2.3.1.41
   3-methylbutanoyl-ACP,isovaleryl-ACP + H+ + Malonyl-[acyl-carrier protein] -> 5-methyl-3-oxo-hexanoyl-ACP + acyl carrier protein + CO2  (cytosol)
   Genes: UE5_RS16330 and (UE5_RS16305 or UE5_RS05250)

4. 5-methyl-3-oxo-hexanoyl-ACPNADP+ oxidoreductase, EC 1.1.1.100
   5-methyl-3-oxo-hexanoyl-ACP + H+ + NADPH <-> 5-methyl-3-hydroxy-hexanoyl-ACP + NADP+  (cytosol)
   Genes: UE5_RS16310 or UE5_RS12730

5. 5-methyl-3-hydroxy-hexanoyl-ACP hydro-lyase, EC 4.2.1.59
   5-methyl-3-hydroxy-hexanoyl-ACP -> 5-methyl-trans-hex-2-enoyl-ACP + H2O  (cytosol)

6. 5-methyl-trans-hex-2-enoyl-ACPNAD+ oxidoreductase (A-specific), EC 1.3.1.9
   5-methyl-trans-hex-2-enoyl-ACP + H+ + NADH -> 5-methyl-hexanoyl-ACP + NAD+  (cytosol)
   Genes: UE5_RS05245

7. 5-methyl-hexanoyl-ACPmalonyl-[acyl-carrier-protein] C-acyltransferase (decarboxylating), EC 2.3.1.41
   5-methyl-hexanoyl-ACP + H+ + Malonyl-[acyl-carrier protein] -> 7-methyl-3-oxo-octanoyl-ACP + acyl carrier protein + CO2  (cytosol)
   Genes: UE5_RS16330 and (UE5_RS16305 or UE5_RS05250)

8. 7-methyl-3-oxo-octanoyl-ACPNADP+ oxidoreductase, EC 1.1.1.100
   7-methyl-3-oxo-octanoyl-ACP + H+ + NADPH <-> 7-methyl-3-hydroxy-octanoyl-ACP + NADP+  (cytosol)
   Genes: UE5_RS12730 or UE5_RS16310

9. 7-methyl-3-hydroxy-octanoyl-ACP hydro-lyase, EC 4.2.1.59
   7-methyl-3-hydroxy-octanoyl-ACP -> 7-methyl-trans-oct-2-enoyl-ACP + H2O  (cytosol)

10. 7-methyl-trans-oct-2-enoyl-ACPNAD+ oxidoreductase (A-specific), EC 1.3.1.9
   7-methyl-trans-oct-2-enoyl-ACP + H+ + NADH -> 7-methyl-octanoyl-ACP + NAD+  (cytosol)
   Genes: UE5_RS05245

11. 7-methyl-octanoyl-ACPmalonyl-[acyl-carrier-protein] C-acyltransferase (decarboxylating), EC 2.3.1.41
   7-methyl-octanoyl-ACP + H+ + Malonyl-[acyl-carrier protein] -> 9-methyl-3-oxo-decanoyl-ACP + acyl carrier protein + CO2  (cytosol)
   Genes: UE5_RS16330 and (UE5_RS16305 or UE5_RS05250)

12. 9-methyl-3-oxo-decanoyl-ACPNADP+ oxidoreductase, EC 1.1.1.100
   9-methyl-3-oxo-decanoyl-ACP + H+ + NADPH <-> 9-methyl-3-hydroxy-decanoyl-ACP + NADP+  (cytosol)
   Genes: UE5_RS16310 or UE5_RS12730

13. 9-methyl-3-hydroxy-decanoyl-ACP hydro-lyase, EC 4.2.1.59
   9-methyl-3-hydroxy-decanoyl-ACP -> 9-methyl-trans-dec-2-enoyl-ACP + H2O  (cytosol)

14. 9-methyl-trans-dec-2-enoyl-ACPNAD+ oxidoreductase (A-specific), EC 1.3.1.9
   9-methyl-trans-dec-2-enoyl-ACP + H+ + NADH -> 9-methyl-decanoyl-ACP + NAD+  (cytosol)
   Genes: UE5_RS05245

15. 9-methyl-decanoyl-ACPmalonyl-[acyl-carrier-protein] C-acyltransferase (decarboxylating), EC 2.3.1.41
   9-methyl-decanoyl-ACP + H+ + Malonyl-[acyl-carrier protein] -> 11-methyl-3-oxo-dodecanoyl-ACP + acyl carrier protein + CO2  (cytosol)
   Genes: (UE5_RS16305 or UE5_RS05250) and UE5_RS16330

16. 11-methyl-3-oxo-dodecanoyl-ACPNADP+ oxidoreductase, EC 1.1.1.100
   11-methyl-3-oxo-dodecanoyl-ACP + H+ + NADPH <-> 11-methyl-3-hydroxy-dodecanoyl-ACP + NADP+  (cytosol)
   Genes: UE5_RS12730 or UE5_RS16310

17. 11-methyl-3-hydroxy-dodecanoyl-ACP hydro-lyase, EC 4.2.1.59
   11-methyl-3-hydroxy-dodecanoyl-ACP -> 11-methyl-trans-dodec-2-enoyl-ACP + H2O  (cytosol)

18. 11-methyl-trans-dodec-2-enoyl-ACPNAD+ oxidoreductase (A-specific), EC 1.3.1.9
   11-methyl-trans-dodec-2-enoyl-ACP + H+ + NADH -> 11-methyl-dodecanoyl-ACP + NAD+  (cytosol)
   Genes: UE5_RS05245

19. 11-methyl-dodecanoyl-ACPmalonyl-[acyl-carrier-protein] C-acyltransferase (decarboxylating), EC 2.3.1.41
   11-methyl-dodecanoyl-ACP + H+ + Malonyl-[acyl-carrier protein] -> 13-methyl-3-oxo-tetra-decanoyl-ACP + acyl carrier protein + CO2  (cytosol)
   Genes: UE5_RS16330 and (UE5_RS16305 or UE5_RS05250)

20. 13-methyl-3-oxo-tetra-decanoyl-ACPNADP+ oxidoreductase, EC 1.1.1.100
   13-methyl-3-oxo-tetra-decanoyl-ACP + H+ + NADPH <-> 13-methyl-3-hydroxy-tetra-decanoyl-ACP + NADP+  (cytosol)
   Genes: UE5_RS16310 or UE5_RS12730

21. 13-methyl-3-hydroxy-tetra-decanoyl-ACP hydro-lyase, EC 4.2.1.59
   13-methyl-3-hydroxy-tetra-decanoyl-ACP -> 13-methyl-trans-tetra-dec-2-enoyl-ACP + H2O  (cytosol)

22. 13-methyl-trans-tetra-dec-2-enoyl-ACPNAD+ oxidoreductase (A-specific), EC 1.3.1.9
   13-methyl-trans-tetra-dec-2-enoyl-ACP + H+ + NADH -> 13-methyl-tetra-decanoyl-ACP + NAD+  (cytosol)
   Genes: UE5_RS05245

23. 13-methyl-tetra-decanoyl-ACPmalonyl-[acyl-carrier-protein] C-acyltransferase (decarboxylating), EC 2.3.1.41
   13-methyl-tetra-decanoyl-ACP + H+ + Malonyl-[acyl-carrier protein] -> 15-methyl-3-oxo-hexa-decanoyl-ACP + acyl carrier protein + CO2  (cytosol)
   Genes: UE5_RS16330 and (UE5_RS16305 or UE5_RS05250)

24. 15-methyl-3-oxo-hexa-decanoyl-ACPNADP+ oxidoreductase, EC 1.1.1.100
   15-methyl-3-oxo-hexa-decanoyl-ACP + H+ + NADPH <-> 15-methyl-3-hydroxy-hexa-decanoyl-ACP + NADP+  (cytosol)
   Genes: UE5_RS16310 or UE5_RS12730

25. 15-methyl-3-hydroxy-hexa-decanoyl-ACP hydro-lyase, EC 4.2.1.59
   15-methyl-3-hydroxy-hexa-decanoyl-ACP -> 15-methyl-trans-hexa-dec-2-enoyl-ACP + H2O  (cytosol)

26. 15-methyl-trans-hexa-dec-2-enoyl-ACPNAD+ oxidoreductase (A-specific), EC 1.3.1.9
   15-methyl-trans-hexa-dec-2-enoyl-ACP + H+ + NADH -> 15-methyl-hexa-decanoyl-ACP + NAD+  (cytosol)
   Genes: UE5_RS05245

27. 4-methyl-3-oxo-hexanoyl-ACPmalonyl-[acyl-carrier-protein] C-acyltransferase (decarboxylating), EC 2.3.1.41
   2-methylbutanoyl-ACP,2-methylbutyryl-ACP + H+ + Malonyl-[acyl-carrier protein] -> 4-methyl-3-oxo-hexanoyl-ACP + acyl carrier protein + CO2  (cytosol)
   Genes: UE5_RS16330 and (UE5_RS16305 or UE5_RS05250)

28. 4-methyl-3-oxo-hexanoyl-ACPNADP+ oxidoreductase, EC 1.1.1.100
   4-methyl-3-oxo-hexanoyl-ACP + H+ + NADPH <-> 4-methyl-3-hydroxy-hexanoyl-ACP + NADP+  (cytosol)
   Genes: UE5_RS16310 or UE5_RS12730

29. 4-methyl-3-hydroxy-hexanoyl-ACP hydro-lyase, EC 4.2.1.59
   4-methyl-3-hydroxy-hexanoyl-ACP -> 4-methyl-trans-hex-2-enoyl-ACP + H2O  (cytosol)

30. 4-methyl-trans-hex-2-enoyl-ACPNAD+ oxidoreductase (A-specific), EC 1.3.1.9
   4-methyl-trans-hex-2-enoyl-ACP + H+ + NADH -> 4-methyl-hexanoyl-ACP + NAD+  (cytosol)
   Genes: UE5_RS05245

31. 4-methyl-hexanoyl-ACPmalonyl-[acyl-carrier-protein] C-acyltransferase (decarboxylating), EC 2.3.1.41
   4-methyl-hexanoyl-ACP + H+ + Malonyl-[acyl-carrier protein] -> 6-methyl-3-oxo-octanoyl-ACP + acyl carrier protein + CO2  (cytosol)
   Genes: (UE5_RS16305 or UE5_RS05250) and UE5_RS16330

32. 6-methyl-3-oxo-octanoyl-ACPNADP+ oxidoreductase, EC 1.1.1.100
   6-methyl-3-oxo-octanoyl-ACP + H+ + NADPH <-> 6-methyl-3-hydroxy-octanoyl-ACP + NADP+  (cytosol)
   Genes: UE5_RS12730 or UE5_RS16310

33. 6-methyl-3-hydroxy-octanoyl-ACP hydro-lyase, EC 4.2.1.59
   6-methyl-3-hydroxy-octanoyl-ACP -> 6-methyl-trans-oct-2-enoyl-ACP + H2O  (cytosol)

34. 6-methyl-trans-oct-2-enoyl-ACPNAD+ oxidoreductase (A-specific), EC 1.3.1.9
   6-methyl-trans-oct-2-enoyl-ACP + H+ + NADH -> 6-methyl-octanoyl-ACP + NAD+  (cytosol)
   Genes: UE5_RS05245

35. 6-methyl-octanoyl-ACPmalonyl-[acyl-carrier-protein] C-acyltransferase (decarboxylating), EC 2.3.1.41
   6-methyl-octanoyl-ACP + H+ + Malonyl-[acyl-carrier protein] -> 8-methyl-3-oxo-decanoyl-ACP + acyl carrier protein + CO2  (cytosol)
   Genes: (UE5_RS05250 or UE5_RS16305) and UE5_RS16330

36. 8-methyl-3-oxo-decanoyl-ACPNADP+ oxidoreductase, EC 1.1.1.100
   8-methyl-3-oxo-decanoyl-ACP + H+ + NADPH <-> 8-methyl-3-hydroxy-decanoyl-ACP + NADP+  (cytosol)
   Genes: UE5_RS12730 or UE5_RS16310

37. 8-methyl-3-hydroxy-decanoyl-ACP hydro-lyase, EC 4.2.1.59
   8-methyl-3-hydroxy-decanoyl-ACP -> 8-methyl-trans-dec-2-enoyl-ACP + H2O  (cytosol)

38. 8-methyl-trans-dec-2-enoyl-ACPNAD+ oxidoreductase (A-specific), EC 1.3.1.9
   8-methyl-trans-dec-2-enoyl-ACP + H+ + NADH -> 8-methyl-decanoyl-ACP + NAD+  (cytosol)
   Genes: UE5_RS05245

39. 8-methyl-decanoyl-ACPmalonyl-[acyl-carrier-protein] C-acyltransferase (decarboxylating), EC 2.3.1.41
   8-methyl-decanoyl-ACP + H+ + Malonyl-[acyl-carrier protein] -> 10-methyl-3-oxo-dodecanoyl-ACP + acyl carrier protein + CO2  (cytosol)
   Genes: (UE5_RS05250 or UE5_RS16305) and UE5_RS16330

40. 10-methyl-3-oxo-dodecanoyl-ACPNADP+ oxidoreductase, EC 1.1.1.100
   10-methyl-3-oxo-dodecanoyl-ACP + H+ + NADPH <-> 10-methyl-3-hydroxy-dodecanoyl-ACP + NADP+  (cytosol)
   Genes: UE5_RS16310 or UE5_RS12730

41. 10-methyl-3-hydroxy-dodecanoyl-ACP hydro-lyase, EC 4.2.1.59
   10-methyl-3-hydroxy-dodecanoyl-ACP -> 10-methyl-trans-dodec-2-enoyl-ACP + H2O  (cytosol)

42. 10-methyl-trans-dodec-2-enoyl-ACPNAD+ oxidoreductase (A-specific), EC 1.3.1.9
   10-methyl-trans-dodec-2-enoyl-ACP + H+ + NADH -> 10-methyl-dodecanoyl-ACP + NAD+  (cytosol)
   Genes: UE5_RS05245

43. 10-methyl-dodecanoyl-ACPmalonyl-[acyl-carrier-protein] C-acyltransferase (decarboxylating), EC 2.3.1.41
   10-methyl-dodecanoyl-ACP + H+ + Malonyl-[acyl-carrier protein] -> 12-methyl-3-oxo-tetra-decanoyl-ACP + acyl carrier protein + CO2  (cytosol)
   Genes: UE5_RS16330 and (UE5_RS16305 or UE5_RS05250)

44. 12-methyl-3-oxo-tetra-decanoyl-ACPNADP+ oxidoreductase, EC 1.1.1.100
   12-methyl-3-oxo-tetra-decanoyl-ACP + H+ + NADPH <-> 12-methyl-3-hydroxy-tetra-decanoyl-ACP + NADP+  (cytosol)
   Genes: UE5_RS16310 or UE5_RS12730

45. 12-methyl-3-hydroxy-tetra-decanoyl-ACP hydro-lyase, EC 4.2.1.59
   12-methyl-3-hydroxy-tetra-decanoyl-ACP -> 12-methyl-trans-tetra-dec-2-enoyl-ACP + H2O  (cytosol)

46. 12-methyl-trans-tetra-dec-2-enoyl-ACPNAD+ oxidoreductase (A-specific), EC 1.3.1.9
   12-methyl-trans-tetra-dec-2-enoyl-ACP + H+ + NADH -> 12-methyl-tetra-decanoyl-ACP + NAD+  (cytosol)
   Genes: UE5_RS05245

47. 12-methyl-tetra-decanoyl-ACPmalonyl-[acyl-carrier-protein] C-acyltransferase (decarboxylating), EC 2.3.1.41
   12-methyl-tetra-decanoyl-ACP + H+ + Malonyl-[acyl-carrier protein] -> 14-methyl-3-oxo-hexa-decanoyl-ACP + acyl carrier protein + CO2  (cytosol)
   Genes: (UE5_RS16305 or UE5_RS05250) and UE5_RS16330

48. 14-methyl-3-oxo-hexa-decanoyl-ACPNADP+ oxidoreductase, EC 1.1.1.100
   14-methyl-3-oxo-hexa-decanoyl-ACP + H+ + NADPH <-> 14-methyl-3-hydroxy-hexa-decanoyl-ACP + NADP+  (cytosol)
   Genes: UE5_RS12730 or UE5_RS16310

49. 14-methyl-3-hydroxy-hexa-decanoyl-ACP hydro-lyase, EC 4.2.1.59
   14-methyl-3-hydroxy-hexa-decanoyl-ACP -> 14-methyl-trans-hexa-dec-2-enoyl-ACP + H2O  (cytosol)

50. 14-methyl-trans-hexa-dec-2-enoyl-ACPNAD+ oxidoreductase (A-specific), EC 1.3.1.9
   14-methyl-trans-hexa-dec-2-enoyl-ACP + H+ + NADH -> 14-methyl-hexa-decanoyl-ACP + NAD+  (cytosol)
   Genes: UE5_RS05245

51. 10-methyl-trans-undec-2-enoyl-ACPNAD+ oxidoreductase (A-specific), EC 1.3.1.9
   10-methyl-trans-undec-2-enoyl-ACP + H+ + NADH -> 10-methyl-undecanoyl-ACP + NAD+  (cytosol)
   Genes: UE5_RS05245

52. 10-methyl-undecanoyl-ACPmalonyl-[acyl-carrier-protein] C-acyltransferase (decarboxylating), EC 2.3.1.41
   10-methyl-undecanoyl-ACP + H+ + Malonyl-[acyl-carrier protein] -> 12-methyl-3-oxo-tridecanoyl-ACP + acyl carrier protein + CO2  (cytosol)
   Genes: (UE5_RS05250 or UE5_RS16305) and UE5_RS16330

53. 12-methyl-3-oxo-tridecanoyl-ACPNADP+ oxidoreductase, EC 1.1.1.100
   12-methyl-3-oxo-tridecanoyl-ACP + H+ + NADPH <-> 12-methyl-3-hydroxy-tridecanoyl-ACP + NADP+  (cytosol)
   Genes: UE5_RS16310 or UE5_RS12730

54. 12-methyl-trans-tridec-2-enoyl-ACPNAD+ oxidoreductase (A-specific), EC 1.3.1.9
   12-methyl-trans-tridec-2-enoyl-ACP + H+ + NADH -> 12-methyl-tridecanoyl-ACP + NAD+  (cytosol)
   Genes: UE5_RS05245

55. 12-methyl-tridecanoyl-ACPmalonyl-[acyl-carrier-protein] C-acyltransferase (decarboxylating), EC 2.3.1.41
   12-methyl-tridecanoyl-ACP + H+ + Malonyl-[acyl-carrier protein] -> 14-methyl-3-oxo-pentadecanoyl-ACP + acyl carrier protein + CO2  (cytosol)
   Genes: (UE5_RS16305 or UE5_RS05250) and UE5_RS16330

56. 14-methyl-3-oxo-pentadecanoyl-ACPNADP+ oxidoreductase, EC 1.1.1.100
   14-methyl-3-oxo-pentadecanoyl-ACP + H+ + NADPH <-> 14-methyl-3-hydroxy-pentadecanoyl-ACP + NADP+  (cytosol)
   Genes: UE5_RS16310 or UE5_RS12730

57. 14-methyl-trans-pentadec-2-enoyl-ACPNAD+ oxidoreductase (A-specific), EC 1.3.1.9
   14-methyl-trans-pentadec-2-enoyl-ACP + H+ + NADH -> 14-methyl-pentadecanoyl-ACP + NAD+  (cytosol)
   Genes: UE5_RS05245

58. 4-methyl-trans-pent-2-enoyl-ACPNAD+ oxidoreductase (A-specific), EC 1.3.1.9
   4-methyl-trans-pent-2-enoyl-ACP + H+ + NADH -> 4-methyl-pentanoyl-ACP + NAD+  (cytosol)
   Genes: UE5_RS05245

59. 4-methyl-pentanoyl-ACPmalonyl-[acyl-carrier-protein] C-acyltransferase (decarboxylating), EC 2.3.1.41
   4-methyl-pentanoyl-ACP + H+ + Malonyl-[acyl-carrier protein] -> 6-methyl-3-oxo-heptanoyl-ACP + acyl carrier protein + CO2  (cytosol)
   Genes: (UE5_RS16305 or UE5_RS05250) and UE5_RS16330

60. 6-methyl-3-oxo-heptanoyl-ACPNADP+ oxidoreductase, EC 1.1.1.100
   6-methyl-3-oxo-heptanoyl-ACP + H+ + NADPH <-> 6-methyl-3-hydroxy-heptanoyl-ACP + NADP+  (cytosol)
   Genes: UE5_RS16310 or UE5_RS12730

61. 6-methyl-trans-hept-2-enoyl-ACPNAD+ oxidoreductase (A-specific), EC 1.3.1.9
   6-methyl-trans-hept-2-enoyl-ACP + H+ + NADH -> 6-methyl-heptanoyl-ACP + NAD+  (cytosol)
   Genes: UE5_RS05245

62. 6-methyl-heptanoyl-ACPmalonyl-[acyl-carrier-protein] C-acyltransferase (decarboxylating), EC 2.3.1.41
   6-methyl-heptanoyl-ACP + H+ + Malonyl-[acyl-carrier protein] -> 8-methyl-3-oxo-nonanoyl-ACP + acyl carrier protein + CO2  (cytosol)
   Genes: UE5_RS16330 and (UE5_RS16305 or UE5_RS05250)

63. 8-methyl-3-oxo-nonanoyl-ACPNADP+ oxidoreductase, EC 1.1.1.100
   8-methyl-3-oxo-nonanoyl-ACP + H+ + NADPH <-> 8-methyl-3-hydroxy-nonanoyl-ACP + NADP+  (cytosol)
   Genes: UE5_RS16310 or UE5_RS12730

64. 8-methyl-trans-non-2-enoyl-ACPNAD+ oxidoreductase (A-specific), EC 1.3.1.9
   8-methyl-trans-non-2-enoyl-ACP + H+ + NADH -> 8-methyl-nonanoyl-ACP + NAD+  (cytosol)
   Genes: UE5_RS05245

65. 8-methyl-nonanoyl-ACPmalonyl-[acyl-carrier-protein] C-acyltransferase (decarboxylating), EC 2.3.1.41
   8-methyl-nonanoyl-ACP + H+ + Malonyl-[acyl-carrier protein] -> 10-methyl-3-oxo-undecanoyl-ACP + acyl carrier protein + CO2  (cytosol)
   Genes: UE5_RS16330 and (UE5_RS16305 or UE5_RS05250)

66. 10-methyl-3-oxo-undecanoyl-ACPNADP+ oxidoreductase, EC 1.1.1.100
   10-methyl-3-oxo-undecanoyl-ACP + H+ + NADPH <-> 10-methyl-3-hydroxy-undecanoyl-ACP + NADP+  (cytosol)
   Genes: UE5_RS16310 or UE5_RS12730

67. Fatty-Acid- Coenzyme A Ligase (Tetradecanoate), EC 6.2.1.3
   ATP + CoA + tetradecanoate (n-C14:0) -> AMP + Diphosphate + Tetradecanoyl-CoA (n-C14:0CoA)  (cytosol)
   Genes: UE5_RS05790

68. C160 Fatty Acid Activation, EC 6.2.1.3
   ATP + CoA + Hexadecanoate (n-C16:0) -> AMP + Palmitoyl-CoA (n-C16:0CoA) + Diphosphate  (cytosol)
   Genes: UE5_RS05790

69. Fatty-Acid- Coenzyme A Ligase (Hexadecenoate)
   ATP + CoA + Hexadecenoate (n-C16:1) <-> AMP + Hexadecenoyl-CoA (n-C16:1CoA) + Diphosphate  (cytosol)
   Genes: UE5_RS05790

70. C180 Fatty Acid Activation, EC 6.2.1.3
   ATP + CoA + octadecanoate (n-C18:0) -> AMP + Diphosphate + Stearoyl-CoA (n-C18:0CoA)  (cytosol)
   Genes: UE5_RS05790

71. C181 Fatty Acid Activation, EC 6.2.1.3
   ATP + CoA + octadecenoate (n-C18:1) -> AMP + Octadecenoyl-CoA (n-C18:1CoA) + Diphosphate  (cytosol)
   Genes: UE5_RS05790

72. fatty-acid--CoA ligase (ANTEISO15), EC 6.2.1.3
   ATP + CoA + Fatty acid (Anteiso-C15:0) <-> fa4coa,Anteiso-C15:0 CoA Anteisopentadecanoyl-CoA + AMP + Diphosphate  (cytosol)
   Genes: UE5_RS05790

73. fatty-acid--CoA ligase (ANTEISO17), EC 6.2.1.3
   ATP + CoA + Fatty acid (Anteiso-C17:0) <-> fa12coa,Anteiso-C17:0 CoA Anteisoheptadecanoyl-CoA + AMP + Diphosphate  (cytosol)
   Genes: UE5_RS05790

74. fatty-acid--CoA ligase (ISO14), EC 6.2.1.3
   ATP + CoA + Fatty acid (Iso-C14:0) <-> AMP + fa1coa,Iso-C14:0 CoA Isotetradecanoyl-CoA + Diphosphate  (cytosol)
   Genes: UE5_RS05790

75. fatty-acid--CoA ligase (ISO15), EC 6.2.1.3
   ATP + CoA + Fatty acid (Iso-C15:0) <-> AMP + fa3coa,Iso-C15:0 CoA Isopentadecanoyl-CoA + Diphosphate  (cytosol)
   Genes: UE5_RS05790

76. fatty-acid--CoA ligase (ISO16), EC 6.2.1.3
   ATP + CoA + Fatty acid (iso-C16:0) <-> AMP + fa6coa,Iso-C16:0 CoA Isohexadecanoyl-CoA + Diphosphate  (cytosol)
   Genes: UE5_RS05790

77. fatty-acid--CoA ligase (ISO17), EC 6.2.1.3
   ATP + CoA + Fatty acid (Iso-C17:0) <-> AMP + fa11coa, Iso-C17:0 CoA Isoheptadecanoyl-CoA + Diphosphate  (cytosol)
   Genes: UE5_RS05790

78. beta-ketoacyl-ACP synthase, EC 2.3.1.41
   Acetyl-ACP + H+ + Malonyl-[acyl-carrier protein] -> acyl carrier protein + Acetoacetyl-ACP + CO2  (cytosol)
   Genes: (UE5_RS05250 or UE5_RS16305) and UE5_RS16330

79. 3-oxoacyl-[acyl-carrier-protein] reductase (n-C4:0), EC 1.1.1.100
   Acetoacetyl-ACP + H+ + NADPH <-> (3R)-3-Hydroxyacyl-[acyl-carrier protein] + NADP+  (cytosol)
   Genes: UE5_RS16310 or UE5_RS12730

80. 3-hydroxyacyl-[acyl-carrier-protein] dehydratase (n-C4:0), EC 4.2.1.59
   (3R)-3-Hydroxyacyl-[acyl-carrier protein] -> But-2-enoyl-[acyl-carrier protein] + H2O  (cytosol)

81. enoyl-[acyl-carrier-protein] reductase (NADH) (n-C4:0), EC 1.3.1.9
   But-2-enoyl-[acyl-carrier protein] + H+ + NADH -> Butyryl-ACP (n-C4:0ACP) + NAD+  (cytosol)
   Genes: UE5_RS05245

82. 3-oxoacyl-[acyl-carrier-protein] synthase (n-C6:0), EC 2.3.1.41
   Butyryl-ACP (n-C4:0ACP) + H+ + Malonyl-[acyl-carrier protein] -> 3-Oxohexanoyl-[acyl-carrier protein] + acyl carrier protein + CO2  (cytosol)
   Genes: UE5_RS16330 and (UE5_RS16305 or UE5_RS05250)

83. 3-oxoacyl-[acyl-carrier-protein] reductase (n-C6:0), EC 1.1.1.100
   3-Oxohexanoyl-[acyl-carrier protein] + H+ + NADPH <-> (R)-3-Hydroxyhexanoyl-[acyl-carrier protein] + NADP+  (cytosol)
   Genes: UE5_RS16310 or UE5_RS12730

84. 3-hydroxyacyl-[acyl-carrier-protein] dehydratase (n-C6:0), EC 4.2.1.59
   (R)-3-Hydroxyhexanoyl-[acyl-carrier protein] -> H2O + trans-Hex-2-enoyl-[acyl-carrier protein]  (cytosol)

85. enoyl-[acyl-carrier-protein] reductase (NADH) (n-C6:0), EC 1.3.1.9
   H+ + NADH + trans-Hex-2-enoyl-[acyl-carrier protein] -> Hexanoyl-ACP (n-C6:0ACP) + NAD+  (cytosol)
   Genes: UE5_RS05245

86. 3-oxoacyl-[acyl-carrier-protein] synthase (n-C8:0), EC 2.3.1.41
   H+ + Hexanoyl-ACP (n-C6:0ACP) + Malonyl-[acyl-carrier protein] -> 3-Oxooctanoyl-[acyl-carrier protein] + acyl carrier protein + CO2  (cytosol)
   Genes: UE5_RS16330 and (UE5_RS05250 or UE5_RS16305)

87. 3-oxoacyl-[acyl-carrier-protein] reductase (n-C8:0), EC 1.1.1.100
   3-Oxooctanoyl-[acyl-carrier protein] + H+ + NADPH <-> (R)-3-Hydroxyoctanoyl-[acyl-carrier protein] + NADP+  (cytosol)
   Genes: UE5_RS12730 or UE5_RS16310

88. 3-hydroxyacyl-[acyl-carrier-protein] dehydratase (n-C8:0), EC 4.2.1.59
   (R)-3-Hydroxyoctanoyl-[acyl-carrier protein] -> H2O + trans-Oct-2-enoyl-[acyl-carrier protein]  (cytosol)

89. enoyl-[acyl-carrier-protein] reductase (NADH) (n-C8:0), EC 1.3.1.9
   H+ + NADH + trans-Oct-2-enoyl-[acyl-carrier protein] -> NAD+ + Octanoyl-ACP (n-C8:0ACP)  (cytosol)
   Genes: UE5_RS05245

90. 3-oxoacyl-[acyl-carrier-protein] synthase (n-C10:0), EC 2.3.1.41
   H+ + Malonyl-[acyl-carrier protein] + Octanoyl-ACP (n-C8:0ACP) -> 3-Oxodecanoyl-[acyl-carrier protein] + acyl carrier protein + CO2  (cytosol)
   Genes: (UE5_RS16305 or UE5_RS05250) and UE5_RS16330

91. 3-oxoacyl-[acyl-carrier-protein] reductase (n-C10:0), EC 1.1.1.100
   3-Oxodecanoyl-[acyl-carrier protein] + H+ + NADPH <-> (R)-3-Hydroxydecanoyl-[acyl-carrier protein] + NADP+  (cytosol)
   Genes: UE5_RS16310 or UE5_RS12730

92. 3-hydroxyacyl-[acyl-carrier-protein] dehydratase (n-C10:0), EC 4.2.1.59
   (R)-3-Hydroxydecanoyl-[acyl-carrier protein] -> H2O + trans-Dec-2-enoyl-[acyl-carrier protein]  (cytosol)

93. enoyl-[acyl-carrier-protein] reductase (NADH) (n-C10:0), EC 1.3.1.9
   H+ + NADH + trans-Dec-2-enoyl-[acyl-carrier protein] -> Decanoyl-ACP (n-C10:0ACP) + NAD+  (cytosol)
   Genes: UE5_RS05245

94. 3-oxoacyl-[acyl-carrier-protein] synthase (n-C12:0), EC 2.3.1.41
   Decanoyl-ACP (n-C10:0ACP) + H+ + Malonyl-[acyl-carrier protein] -> 3-Oxododecanoyl-[acyl-carrier protein] + acyl carrier protein + CO2  (cytosol)
   Genes: (UE5_RS16305 or UE5_RS05250) and UE5_RS16330

95. 3-oxoacyl-[acyl-carrier-protein] reductase (n-C12:0), EC 1.1.1.100
   3-Oxododecanoyl-[acyl-carrier protein] + H+ + NADPH <-> (R)-3-Hydroxydodecanoyl-[acyl-carrier protein] + NADP+  (cytosol)
   Genes: UE5_RS16310 or UE5_RS12730

96. 3-hydroxyacyl-[acyl-carrier-protein] dehydratase (n-C12:0), EC 4.2.1.59
   (R)-3-Hydroxydodecanoyl-[acyl-carrier protein] -> H2O + trans-Dodec-2-enoyl-[acyl-carrier protein]  (cytosol)

97. enoyl-[acyl-carrier-protein] reductase (NADH) (n-C12:0), EC 1.3.1.9
   H+ + NADH + trans-Dodec-2-enoyl-[acyl-carrier protein] -> Dodecanoyl-ACP (n-C12:0ACP) + NAD+  (cytosol)
   Genes: UE5_RS05245

98. 3-oxoacyl-[acyl-carrier-protein] synthase (n-C14:0), EC 2.3.1.41
   Dodecanoyl-ACP (n-C12:0ACP) + H+ + Malonyl-[acyl-carrier protein] -> 3-Oxotetradecanoyl-[acyl-carrier protein] + acyl carrier protein + CO2  (cytosol)
   Genes: UE5_RS16330 and (UE5_RS16305 or UE5_RS05250)

99. 3-oxoacyl-[acyl-carrier-protein] reductase (n-C14:0), EC 1.1.1.100
   3-Oxotetradecanoyl-[acyl-carrier protein] + H+ + NADPH <-> (R)-3-Hydroxytetradecanoyl-[acyl-carrier protein] + NADP+  (cytosol)
   Genes: UE5_RS12730 or UE5_RS16310

100. 3-hydroxyacyl-[acyl-carrier-protein] dehydratase (n-C14:0), EC 4.2.1.59
   (R)-3-Hydroxytetradecanoyl-[acyl-carrier protein] -> H2O + trans-Tetradec-2-enoyl-[acyl-carrier protein]  (cytosol)

101. enoyl-[acyl-carrier-protein] reductase (NADH) (n-C14:0), EC 1.3.1.9
   H+ + NADH + trans-Tetradec-2-enoyl-[acyl-carrier protein] -> Myristoyl-ACP (n-C14:0ACP) + NAD+  (cytosol)
   Genes: UE5_RS05245

102. 3-oxoacyl-[acyl-carrier-protein] synthase (n-C16:0), EC 2.3.1.41
   H+ + Malonyl-[acyl-carrier protein] + Myristoyl-ACP (n-C14:0ACP) -> 3-Oxohexadecanoyl-[acyl-carrier protein] + acyl carrier protein + CO2  (cytosol)
   Genes: UE5_RS16330 and (UE5_RS16305 or UE5_RS05250)

103. 3-oxoacyl-[acyl-carrier-protein] reductase (n-C16:0), EC 1.1.1.100
   3-Oxohexadecanoyl-[acyl-carrier protein] + H+ + NADPH <-> R-3-hydroxypalmitoyl-[acyl-carrier protein] + NADP+  (cytosol)
   Genes: UE5_RS12730 or UE5_RS16310

104. 3-hydroxyacyl-[acyl-carrier-protein] dehydratase (n-C16:0), EC 4.2.1.59
   R-3-hydroxypalmitoyl-[acyl-carrier protein] -> H2O + trans-Hexadec-2-enoyl-[acyl-carrier protein]  (cytosol)

105. enoyl-[acyl-carrier-protein] reductase (NADH) (n-C16:0), EC 1.3.1.9
   H+ + NADH + trans-Hexadec-2-enoyl-[acyl-carrier protein] -> NAD+ + Palmitoyl-ACP (n-C16:0ACP)  (cytosol)
   Genes: UE5_RS05245

106. 3-oxoacyl-[acyl-carrier-protein] synthase (n-C18:0), EC 2.3.1.41
   H+ + Malonyl-[acyl-carrier protein] + Palmitoyl-ACP (n-C16:0ACP) -> 3-Oxooctadecanoyl-[acyl-carrier protein] + acyl carrier protein + CO2  (cytosol)
   Genes: UE5_RS16330 and (UE5_RS16305 or UE5_RS05250)

107. 3-oxoacyl-[acyl-carrier-protein] reductase (n-C18:0), EC 1.1.1.100
   3-Oxooctadecanoyl-[acyl-carrier protein] + H+ + NADPH <-> (R)-3-Hydroxyoctadecanoyl-[acyl-carrier protein] + NADP+  (cytosol)
   Genes: UE5_RS16310 or UE5_RS12730

108. 3-hydroxyacyl-[acyl-carrier-protein] dehydratase (n-C18:0), EC 4.2.1.59
   (R)-3-Hydroxyoctadecanoyl-[acyl-carrier protein] -> H2O + trans-octadec-2-enoyl-[acyl-carrier protein]  (cytosol)

109. enoyl-[acyl-carrier-protein] reductase (NADH) (n-C18:0), EC 1.3.1.9
   H+ + NADH + trans-octadec-2-enoyl-[acyl-carrier protein] -> NAD+ + Octadecanoyl-ACP (n-C18:0ACP)  (cytosol)
   Genes: UE5_RS05245

Subsystem: Fatty acid synthesis